L_lactis_NZ9000 (DriesClose/Validation-PaRMMoSaHN): adenine and adenosine salvage I
Organism: an organism or community that the file does not name
15 reactions and 6 genes.

- Phosphate + Adenosine <=> Adenine + Ribose 1-phosphate in the cytosol. Adenosine:phosphate alpha-D-ribosyltransferase (EC 2.4.2.1), encoded by KDHFCO_08290.
- PRPP + Adenine => PPi + H+ + AMP in the cytosol. AMP:diphosphate phospho-D-ribosyltransferase (EC 2.4.2.7), encoded by KDHFCO_00090 or KDHFCO_03220 or KDHFCO_05205.
- Phosphate + Deoxyadenosine <=> Adenine + deoxyribose-1-phosphate in the cytosol. Deoxyadenosine:orthophosphate ribosyltransferase (EC 2.4.2.1), encoded by KDHFCO_08290.
- Phosphate + Deoxyguanosine <=> Guanine + deoxyribose-1-phosphate in the cytosol. Deoxyguanosine:orthophosphate ribosyltransferase (EC 2.4.2.2, 2.4.2.4), encoded by KDHFCO_05560 or KDHFCO_08290.
- PRPP + Guanine => PPi + H+ + GMP in the cytosol. GMP:diphosphate 5-phospho-alpha-D-ribosyltransferase (EC 2.4.2.7), encoded by KDHFCO_00090 or KDHFCO_03220 or KDHFCO_05205 or KDHFCO_07060.
- Phosphate + Guanosine <=> Ribose 1-phosphate + Guanine in the cytosol. guanosine:phosphate alpha-D-ribosyltransferase (EC 2.4.2.1), encoded by KDHFCO_08290.
- Phosphate + Inosine <=> Ribose 1-phosphate + HYXN in the cytosol. inosine:phosphate alpha-D-ribosyltransferase (EC 2.4.2.1), encoded by KDHFCO_08290.
- Phosphate + Deoxyinosine <=> HYXN + deoxyribose-1-phosphate in the cytosol. Deoxyinosine:orthophosphate ribosyltransferase (EC 2.4.2.2, 2.4.2.4), encoded by KDHFCO_05560 or KDHFCO_08290.
- Phosphate + Deoxyuridine <=> Uracil + deoxyribose-1-phosphate in the cytosol. deoxyuridine:orthophosphate 2-deoxy-D-ribosyltransferase (EC 2.4.2.2, 2.4.2.4), encoded by KDHFCO_05560 or KDHFCO_08290.
- Phosphate + Nebularine <=> Ribose 1-phosphate + Purine in the cytosol. purine-nucleoside:phosphate ribosyltransferase (EC 2.4.2.1), encoded by KDHFCO_08290.
- Phosphate + N-Ribosylnicotinamide => H+ + Ribose 1-phosphate + Nicotinamide in the cytosol. N-Ribosylnicotinamide:orthophosphate ribosyltransferase (EC 2.4.2.1), encoded by KDHFCO_08290.
- Phosphate + Nicotinate D-ribonucleoside => H+ + Ribose 1-phosphate + Niacin in the cytosol. Nicotinate D-ribonucleoside:orthophosphate ribosyltransferase (EC 2.4.2.1), encoded by KDHFCO_08290.
- Phosphate + Xanthosine => Ribose 1-phosphate + XAN in the cytosol. Xanthosine:orthophosphate ribosyltransferase (EC 2.4.2.1), encoded by KDHFCO_08290.
- PRPP + 5-Amino-4-imidazolecarboxyamide => PPi + H+ + AICAR in the cytosol. 1-(5'-Phosphoribosyl)-5-amino-4-imidazolecarboxamide:pyrophosphate phosphoribosyltransferase (EC 2.4.2.7), encoded by KDHFCO_03220.
- PPi + H+ + AICAR <=> PRPP + C04051 in the cytosol. adenine phosphoribosyltransferase (EC 2.4.2.7), encoded by KDHFCO_03220.